Vitamin B6 metabolism in Firmicutes bacterium CAG:65 / [Clostridium] sp. 2789STDY5608883 (metagenomic species pangenome msp_0055)
Subsystem of Gut microbiome atlas model msp_0055, a genome-scale metabolic model of Firmicutes bacterium CAG:65 / [Clostridium] sp. 2789STDY5608883 (metagenomic species pangenome msp_0055). It holds 7 reactions.
The model file names no subsystems; reactions are grouped by the subsystem or pathway that their identifiers have in BiGG, VMH, KEGG or MetaCyc, so a group may be only a fragment of its pathway.

- ATP + Pyridoxal → ADP + Pyridoxal phosphate in the cytosol. ATP:pyridoxal 5'-phosphotransferase (EC 2.7.1.35), no gene assigned.
- ATP + Pyridoxol → ADP + Pyridoxine phosphate in the cytosol. ATP:pyridoxal 5'-phosphotransferase (EC 2.7.1.35), no gene assigned.
- ATP + PM → ADP + Pyridoxamine phosphate in the cytosol. ATP:pyridoxal 5'-phosphotransferase (EC 2.7.1.35), no gene assigned.
- 2-Oxoglutarate + 4-(Phosphonooxy)-threonine ⇌ L-Glutamate + 2-Oxo-3-hydroxy-4-phosphobutanoate in the cytosol. O-Phospho-4-hydroxy-L-threonine:2-oxoglutarate aminotransferase (EC 2.6.1.52), no gene assigned.
- H2O + 4-(Phosphonooxy)-threonine → Phosphate + H+ + 4-Hydroxy-L-threonine in the cytosol. O-Phospho-4-hydroxy-L-threonine phospho-lyase (adding water) (EC 4.2.3.1), no gene assigned.
- NAD + 4-(Phosphonooxy)-threonine ⇌ NADH + H+ + 2-Amino-3-oxo-4-phosphonooxybutyrate in the cytosol. NAD-dependent threonine 4-phosphate dehydrogenase (EC 1.1.1.262), no gene assigned.
- H+ + 2-Amino-3-oxo-4-phosphonooxybutyrate → CO2 + 3-Amino-2-oxopropyl phosphate in the cytosol. rxn05116, no gene assigned.